One subsystem of Lactobacillus jensenii IM59 (Tjmoutinho/Lactobacillus), a genome-scale metabolic model of Lactobacillus jensenii IM59: 4 reactions and 3 genes.
The model file names no subsystems; reactions are grouped by the subsystem or pathway that their identifiers have in BiGG, VMH, KEGG or MetaCyc, so a group may be only a fragment of its pathway.

1. rxn04779, EC 3.5.4.-
   H2O + H+ + Cyromazine <-> NH3 + N-Cyclopropylammeline  (cytosol)
   Genes: 1434655_._3_._peg_._365

2. rxn04780, EC 3.5.4.-
   H2O + H+ + N-Cyclopropylammeline <-> NH3 + N-Cyclopropylammelide  (cytosol)
   Genes: 1434655_._3_._peg_._365

3. rxn04781, EC 3.5.4.-
   H2O + H+ + N-Cyclopropylammelide <-> Cyanuric acid + Cyclopropylamine  (cytosol)
   Genes: 1434655_._3_._peg_._365

4. biuret amidohydrolase, EC 3.5.1.84
   H2O + Biuret <-> NH3 + Allophanate  (cytosol)
   Genes: 1434655_._3_._peg_._404 or 1434655_._3_._peg_._516

Genes: 1434655_._3_._peg_._365, 1434655_._3_._peg_._404, 1434655_._3_._peg_._516

Subsystem: Atrazine degradation